One subsystem of AGORA2 Escherichia coli O104 H4 str Ec11 4984, a genome-scale metabolic model of Escherichia coli O104 H4 str Ec11 4984, version 2.01: 14 reactions and 18 genes.

reaction | equation | compartment | EC | gene rule | PMID
3,4-Dihydroxy-2-butanone-4-phosphate synthase | D-ribulose 5-phosphate(2-) -> 3,4-dihydroxy-2-butanone 4-phosphate + Formate + H+ | cytosol | 4.1.99.12 | 1240761.3.2111_6.peg | -
riboflavin synthase | 4-(1-D-Ribitylamino)-5-aminouracil + 3,4-dihydroxy-2-butanone 4-phosphate -> 6,7-Dimethyl-8-(1-D-ribityl)lumazine + 2 H2O + phosphate | cytosol | 2.5.1.9 | 1240761.3.4116_8.peg | -
riboflavin synthase | 2 6,7-Dimethyl-8-(1-D-ribityl)lumazine -> 4-(1-D-Ribitylamino)-5-aminouracil + Riboflavin | cytosol | 2.5.1.9 | 1240761.3.425_10.peg | -
Riboflavin Kinase | ATP + Riboflavin -> ADP + FMN + H+ | cytosol | 2.7.1.26 | 1240761.3.3691_19_17.peg | -
FMN Adenylyltransferase | ATP + FMN + H+ -> FAD + Diphosphate | cytosol | 2.7.7.2 | 1240761.3.3691_19_17.peg | -
FMN reductase | FMN + H+ + NADH -> Reduced FMN + NAD+ | cytosol | 1.5.1.29 | WP_001028096.1 or BAE68_RS23500 | -
diaminohydroxyphosphoribosylaminopryrimidine deaminase (25drapp) | 2,5-Diamino-6-(ribosylamino)-4-(3H)-pyrimidinone 5-phosphate + H2O + H+ -> 5-Amino-6-(5-phosphoribosylamino)uracil + Ammonium | cytosol | 3.5.4.26 | 1240761.3.4115_2_5.peg | -
5-amino-6-(5-phosphoribosylamino)uracil reductase | 5-Amino-6-(5-phosphoribosylamino)uracil + H+ + NADPH -> 5-Amino-6-(5-phosphoribitylamino)uracil + NADP+ | cytosol | 1.1.1.193 | 1240761.3.4115_2_5.peg | -
pyrimidine phosphatase | 5-Amino-6-(5-phosphoribitylamino)uracil + H2O -> 4-(1-D-Ribitylamino)-5-aminouracil + phosphate | cytosol | 3.1.3.- | WP_001299673.1 | -
Ferroxidase | 4 Fe2+ + 4 H+ + O2 -> 4 Fe3+ + 2 H2O | cytosol | 1.16.3.1 | BAE68_RS22850 | -
GTP cyclohydrolase II | GTP + 3 H2O -> 2,5-Diamino-6-hydroxy-4-(5-phosphoribosylamino)-pyrimidine + Formate + 2 H+ + Diphosphate | cytosol | 3.5.4.25 | 1240761.3.33.peg | -
diaminohydroxyphosphoribosylaminopyrimidine deaminase | 2,5-Diamino-6-hydroxy-4-(5-phosphoribosylamino)-pyrimidine + H2O + H+ -> 5-Amino-6-(5-phosphoribosylamino)uracil + Ammonium | cytosol | 3.5.4.26 | (BAE68_RS20575 and BAE68_RS20575) or (WP_001295158.1 or BAE68_RS09280) | -
GTP diphosphokinase | ATP + GTP -> AMP + Guanosine 3-diphosphate 5-triphosphate + H+ | cytosol | 2.7.6.5 | BAE68_RS08715 or BAE68_RS13815 or WP_000226815.1 | -
5-Nucleotidase (dTMP) | H2O + NMN -> phosphate + N-Ribosylnicotinamide | cytosol | 3.1.3.35, 3.1.3.5, 3.1.3.89 | BAE68_RS20930 or BAE68_RS16305 | -

Genes: 1240761.3.4115_2_5.peg, 1240761.3.2111_6.peg, BAE68_RS20575, WP_001295158.1, BAE68_RS09280, BAE68_RS22850, 1240761.3.3691_19_17.peg, WP_001028096.1, BAE68_RS23500, 1240761.3.33.peg, BAE68_RS08715, BAE68_RS13815, WP_000226815.1, BAE68_RS20930, BAE68_RS16305, WP_001299673.1, 1240761.3.4116_8.peg, 1240761.3.425_10.peg

Subsystem: Vitamin B2 metabolism